# Pentose phosphate pathway - Chlamydia trachomatis L2c
KEGG pathway cto00030
Organism: Chlamydia trachomatis L2c (Prokaryotes > Bacteria > Chlamydiota > Chlamydia)
Derived from the reference map by orthology, which does not show that the pathway is active here.
Class: Metabolism > Carbohydrate metabolism

[Pentose phosphate pathway (Pentose phosphate cycle) (module M00004, complete in this genome)]
(1) beta-D-Glucose 6-phosphate => D-Glucono-1,5-lactone 6-phosphate. beta-D-Glucose 6-phosphate + NADP+ <=> D-Glucono-1,5-lactone 6-phosphate + NADPH + H+ (R02736, EC 1.1.1.363, 1.1.1.49). Catalysed by glucose-6-phosphate 1-dehydrogenase: zwf (CTL2C_795). Alternatively: beta-D-Glucose 6-phosphate + NAD+ <=> D-Glucono-1,5-lactone 6-phosphate + NADH + H+ (R10907, EC 1.1.1.363). Catalysed by glucose-6-phosphate 1-dehydrogenase: zwf.
(2) D-Glucono-1,5-lactone 6-phosphate => 6-Phospho-D-gluconate. D-Glucono-1,5-lactone 6-phosphate + H2O <=> 6-Phospho-D-gluconate (R02035, EC 3.1.1.31). Catalysed by 6-phosphogluconolactonase: pgl (CTL2C_36).
(3) 6-Phospho-D-gluconate => D-Ribulose 5-phosphate. 6-Phospho-D-gluconate + NADP+ <=> D-Ribulose 5-phosphate + CO2 + NADPH + H+ (R01528, EC 1.1.1.44). Catalysed by 6-phosphogluconate dehydrogenase: gnd (CTL2C_609). Alternatively: 6-Phospho-D-gluconate + NAD+ <=> D-Ribulose 5-phosphate + CO2 + NADH + H+ (R10221, EC 1.1.1.343). Catalysed by 6-phosphogluconate dehydrogenase: gnd.
(4) D-Ribulose 5-phosphate <=> D-Xylulose 5-phosphate (R01529, EC 5.1.3.1). Catalysed by ribulose-phosphate 3-epimerase: rpe (CTL2C_908).
(5) From the product of step 3: D-Ribulose 5-phosphate <=> D-Ribose 5-phosphate. D-Ribose 5-phosphate <=> D-Ribulose 5-phosphate (R01056, EC 5.3.1.6). Catalysed by ribose 5-phosphate isomerase A: rpiA (CTL2C_96).
(6) D-Ribose 5-phosphate + D-Xylulose 5-phosphate <=> Sedoheptulose 7-phosphate + D-Glyceraldehyde 3-phosphate. Sedoheptulose 7-phosphate + D-Glyceraldehyde 3-phosphate <=> D-Ribose 5-phosphate + D-Xylulose 5-phosphate (R01641, EC 2.2.1.1). Catalysed by transketolase: tkt (CTL2C_182).
(7) Sedoheptulose 7-phosphate + D-Glyceraldehyde 3-phosphate <=> D-Erythrose 4-phosphate + D-Fructose 6-phosphate (R08575, EC 2.2.1.2). Catalysed by transaldolase: tal (CTL2C_850).
(8) D-Erythrose 4-phosphate + D-Xylulose 5-phosphate <=> D-Fructose 6-phosphate + D-Glyceraldehyde 3-phosphate. D-Fructose 6-phosphate + D-Glyceraldehyde 3-phosphate <=> D-Erythrose 4-phosphate + D-Xylulose 5-phosphate (R01067, EC 2.2.1.1). Catalysed by transketolase: tkt.
(9) D-Fructose 6-phosphate <=> alpha-D-Glucose 6-phosphate. alpha-D-Glucose 6-phosphate <=> D-Fructose 6-phosphate (R13199, EC 5.3.1.9). Catalysed by glucose-6-phosphate isomerase: CTL2C_526.
(10) alpha-D-Glucose 6-phosphate <=> beta-D-Glucose 6-phosphate (R02739, EC 5.3.1.9). Catalysed by glucose-6-phosphate isomerase: CTL2C_526.

[Further reactions]
  D-Fructose 6-phosphate => D-Fructose 1,6-bisphosphate. ATP + D-Fructose 6-phosphate <=> ADP + D-Fructose 1,6-bisphosphate (R00756, EC 2.7.1.11). Catalysed by 6-phosphofructokinase 1: CTL2C_258.
  D-Fructose 1,6-bisphosphate <=> D-Glyceraldehyde 3-phosphate. D-Fructose 1,6-bisphosphate <=> Glycerone phosphate + D-Glyceraldehyde 3-phosphate (R01068, EC 4.1.2.13). Catalysed by fructose-bisphosphate aldolase, class I: CTL2C_116.
  D-Fructose 6-phosphate <=> D-Fructose 1,6-bisphosphate. Diphosphate + D-Fructose 6-phosphate <=> Orthophosphate + D-Fructose 1,6-bisphosphate (R00764, EC 2.7.1.90). Catalysed by diphosphate-dependent phosphofructokinase: CTL2C_372.
  alpha-D-Glucose 6-phosphate <=> beta-D-Fructose 6-phosphate (R02740, EC 5.3.1.9). Catalysed by glucose-6-phosphate isomerase: CTL2C_526.

[Modules complete in this genome]
  Pentose phosphate pathway (Pentose phosphate cycle) (M00004)
  Pentose phosphate pathway, oxidative phase, glucose-6P => ribulose-5P (M00006)
  Pentose phosphate pathway, non-oxidative phase, fructose-6P => ribose-5P (M00007)
